Glycolysis / Gluconeogenesis in Gardnerella vaginalis HMP9231
Subsystem of 1009464.3 (emmamglass/PATHGENN), a genome-scale metabolic model of Gardnerella vaginalis HMP9231. It holds 18 reactions and 30 genes.
The model file names no subsystems; reactions are grouped by the subsystem or pathway that their identifiers have in BiGG, VMH, KEGG or MetaCyc, so a group may be only a fragment of its pathway.
The model names genes by KEGG entries, such as gvh:HMPREF9231_0845. These are probably homologs, not this organism's own genes.

1. (S)-Lactate:NAD+ oxidoreductase (rxn34240_c), EC 1.1.1.27
   L-Lactate + NAD <=> NADH + Pyruvate + H+  (cytosol)
   Genes: gvh:HMPREF9231_0845 or gvg:HMPREF0421_20527

2. ATP:pyruvate 2-O-phosphotransferase (rxn35242_c), EC 2.7.1.40
   ADP + Phosphoenolpyruvate + H+ <=> ATP + Pyruvate  (cytosol)
   Genes: gvh:HMPREF9231_0596

3. pyruvate dehydrogenase E1 component alpha subunit (rxn31361_c), EC 1.2.4.1, 2.2.1.6, 4.1.1.1
   Pyruvate + TPP + H+ => CO2 + 2-Hydroxyethyl-ThPP  (cytosol)
   Genes: gvh:HMPREF9231_0674

4. ALCOHOL-DEHYDROG-RXN (rxn38034_c), EC 1.1.1.1, 1.1.1.71
   Ethanol + NAD <=> Acetaldehyde + NADH + H+  (cytosol)
   Genes: gvg:HMPREF0421_20841 or gvh:HMPREF9231_0240

5. Phosphoglucomutase (rxn33867_c), EC 5.4.2.2, 5.4.2.5
   Glucose-1-phosphate <=> D-glucose-6-phosphate  (cytosol)
   Genes: stur:STURON_00823 or gvh:HMPREF9231_1168

6. Glucose-6-Phosphate Isomerase (rxn34220_c), EC 5.1.3.15, 5.3.1.9
   D-glucose-6-phosphate <=> beta-D-Glucose 6-phosphate  (cytosol)
   Genes: vei:Veis_4222 or gvh:HMPREF9231_0314

7. Glucose-6-Phosphate Isomerase (rxn33486_c), EC 5.3.1.9
   beta-D-Glucose 6-phosphate <=> D-fructose-6-phosphate  (cytosol)
   Genes: vei:Veis_4222 or gvh:HMPREF9231_0314

8. Glucokinase (rxn33404_c), EC 2.7.1.1, 2.7.1.2
   ATP + beta-D-Glucose <=> ADP + H+ + beta-D-Glucose 6-phosphate  (cytosol)
   Genes: gvg:HMPREF0421_20897 or gvh:HMPREF9231_0053 or pmo:Pmob_0855 or art:Arth_0580 or tto:Thethe_01622 or cth:Cthe_0390

9. 2-Phospho-D-glycerate 2,3-phosphomutase (rxn35234_c), EC 5.4.2.1, 5.4.2.11, 5.4.2.12
   3-Phosphoglycerate <=> 2-Phospho-D-glycerate  (cytosol)
   Genes: bths:CNY62_11350 or gvg:HMPREF0421_20538 or bcho:BcFMB_06125 or ccz:CCALI_02366 or mib:UY43_C0001G0586

10. 14-3-2-protein (rxn37953_c), EC 4.2.1.11
   2-Phospho-D-glycerate <=> H2O + Phosphoenolpyruvate  (cytosol)
   Genes: gvg:HMPREF0421_20718

11. Alpha-D-Glucose-1-Phosphate Phosphohydrolase (rxn15095_c), EC 3.1.3.10
   H2O + Glucose-1-phosphate => Phosphate + ALPHA-D-GLUCOSE  (cytosol)
   Genes: gvh:HMPREF9231_1023

12. ATP:alpha-D-glucose 6-phosphotransferase (rxn38359_c), EC 2.7.1.1, 2.7.1.2
   ATP + ALPHA-D-GLUCOSE <=> ADP + H+ + 6-O-phosphonato-alpha-D-glucopyranose  (cytosol)
   Genes: gvg:HMPREF0421_20897 or gvh:HMPREF9231_0053 or pmo:Pmob_0855 or art:Arth_0580 or tto:Thethe_01622 or cth:Cthe_0390

13. RXN-6182 (rxn38399_c), EC 5.3.1.9
   6-O-phosphonato-alpha-D-glucopyranose <=> 6-O-phosphonato-beta-D-fructofuranose  (cytosol)
   Genes: vei:Veis_4222 or gvh:HMPREF9231_0314

14. 3-PGK (rxn38257_c), EC 2.7.2.3
   ATP + 3-Phosphoglycerate <=> ADP + 1,3-Bisphospho-D-glycerate  (cytosol)
   Genes: dsd:GD606_04755 or gvh:HMPREF9231_0796

15. 3-phosphoglyceraldehyde dehydrogenase (rxn38113_c), EC 1.2.1.12, 1.2.1.59
   NAD + Phosphate + Glyceraldehyde3-phosphate <=> 1,3-Bisphospho-D-glycerate + NADH + H+  (cytosol)
   Genes: gvg:HMPREF0421_21168

16. Aldose 1-epimerase (rxn34185_c), EC 5.1.3.3
   D-Glucose <=> beta-D-Glucose  (cytosol)
   Genes: gvg:HMPREF0421_21170

17. 1,6-Diphosphofructose aldolase (rxn38097_c), EC 4.1.2.13
   1,6-di-O-phosphonato-beta-D-fructofuranose <=> Glycerone-phosphate + Glyceraldehyde3-phosphate  (cytosol)
   Genes: gvh:HMPREF9231_1338

18. Triosephosphate Isomerase (rxn33035_c), EC 5.3.1.1
   Glyceraldehyde3-phosphate <=> Glycerone-phosphate  (cytosol)
   Genes: gvg:HMPREF0421_20768 or tgy:X802_05030